One subsystem of AGORA2 Streptococcus pneumoniae EU NP05, a genome-scale metabolic model of Streptococcus pneumoniae EU NP05, version 2.01: 18 reactions and 16 genes.

- 2-Dehydro-3-deoxy-D-gluconate 6-phosphate ⇌ Glyceraldehyde 3-phosphate + Pyruvate in the cytosol. 2-dehydro-3-deoxy-D-gluconate-6-phosphate (EC 4.1.2.14), encoded by 760881.3.295_1.peg.
- 2-deoxy-D-ribose 5-phosphate(2-) ⇌ Acetaldehyde + Glyceraldehyde 3-phosphate in the cytosol. 2-Deoxy-D-ribose-5-phosphate acetaldehyde-lyase (EC 4.1.2.4), encoded by CN25_RS07200.
- alpha-D-Ribose 5-phosphate + D-xylulose 5-phosphate(2-) ⇌ Glyceraldehyde 3-phosphate + Sedoheptulose 7-phosphate in the cytosol. Transketolase (EC 2.2.1.1), encoded by 760881.3.1963_42.peg or 760881.3.2068_43.peg or 760881.3.2069_44.peg.
- D-Erythrose 4-phosphate + D-xylulose 5-phosphate(2-) ⇌ D-Fructose 6-phosphate + Glyceraldehyde 3-phosphate in the cytosol. Transketolase (EC 2.2.1.1), encoded by 760881.3.1963_42.peg or 760881.3.2068_43.peg or 760881.3.2069_44.peg.
- ATP + Sedoheptulose 7-phosphate → ADP + H+ + Sedoheptulose 1,7-bisphosphate in the cytosol. ATPSedoheptulose 7-phosphate 1-phosphotransferase (EC 2.7.1.11), encoded by CN25_RS07480.
- Sedoheptulose 1,7-bisphosphate ⇌ Dihydroxyacetone phosphate + D-Erythrose 4-phosphate in the cytosol. Sedoheptulose 1,7-bisphosphate D-glyceraldehyde-3-phosphate-lyase (EC 4.1.2.13), encoded by CN25_RS06145.
- beta-D-glucose 6-phosphate + NADP+ ⇌ 6-phospho-D-glucono-1,5-lactone + H+ + NADPH in the cytosol. beta-D-Glucose-6-phosphateNADP+ 1-oxoreductase (EC 1.1.1.49), encoded by 760881.3.1173_46.peg.
- 6-phospho-D-glucono-1,5-lactone + H2O → 6-Phospho-D-gluconate + H+ in the cytosol. 6-Phosphogluconolactonase (EC 3.1.1.31), encoded by 760881.3.1434_32.peg.
- 6-Phospho-D-gluconate + NADP+ → CO2 + NADPH + D-ribulose 5-phosphate(2-) in the cytosol. Phosphogluconate Dehydrogenase (EC 1.1.1.351, 1.1.1.44), encoded by 760881.3.350_18.peg.
- D-ribulose 5-phosphate(2-) ⇌ D-xylulose 5-phosphate(2-) in the cytosol. Ribulose 5-Phosphate 3-Epimerase (EC 5.1.3.1), encoded by CN25_RS12535.
- alpha-D-Ribose 5-phosphate ⇌ D-ribulose 5-phosphate(2-) in the cytosol. Ribose-5-Phosphate Isomerase (EC 5.3.1.6), encoded by CN25_RS07135.
- D-Glucose 6-phosphate + NADP+ → 6-phospho-D-glucono-1,5-lactone + H+ + NADPH in the cytosol. glucose 6-phosphate dehydrogenase, encoded by 760881.3.1173_46.peg.
- alpha-D-Ribose 1-phosphate ⇌ alpha-D-Ribose 5-phosphate in the cytosol. Phosphopentomutase (EC 5.4.2.-, 5.4.2.2, 5.4.2.7), encoded by CN25_RS07140.
- ATP + alpha-D-Ribose 5-phosphate ⇌ AMP + H+ + 5-Phospho-alpha-D-ribose 1-diphosphate in the cytosol. Phosphoribosylpyrophosphate Synthetase (EC 2.7.6.1), encoded by CN25_RS08275 or CN25_RS03730.
- ATP + L-Ribulose → ADP + H+ + L-Ribulose 5-phosphate in the cytosol. L-ribulokinase (L-ribulose) (EC 2.7.1.16), no gene assigned.
- NAD+ + xylitol ⇌ H+ + NADH + D-xylulose in the cytosol. Xylitol Dehydrogenase (D-Xyulose-Forming) (EC 1.1.1.9), encoded by CN25_RS09145.
- ATP + D-xylulose → ADP + H+ + D-xylulose 5-phosphate(2-) in the cytosol. Xylulokinase (EC 2.7.1.17), no gene assigned.
- 2-Deoxy-D-ribose 1-phosphate ⇌ 2-deoxy-D-ribose 5-phosphate(2-) in the cytosol. 2-Deoxy-D-Ribose 1-Phosphate 1, 5-Phosphomutase Ec:5.4.2.7, encoded by CN25_RS07140.

Genes: CN25_RS07200, 760881.3.295_1.peg, CN25_RS06145, 760881.3.1173_46.peg, 760881.3.350_18.peg, CN25_RS07480, 760881.3.1434_32.peg, CN25_RS07140, CN25_RS08275, CN25_RS03730, CN25_RS12535, CN25_RS07135, 760881.3.1963_42.peg, 760881.3.2068_43.peg, 760881.3.2069_44.peg, CN25_RS09145

Subsystem: Pentose phosphate pathway